SRR9221957.asm1 (Gibbons-Lab/2021_microbiome_course_data): Pyrimidine catabolism
Organism: an organism or community that the file does not name
5 reactions and 2 genes.
The model file names no subsystems; reactions are grouped by the subsystem or pathway that their identifiers have in BiGG, VMH, KEGG or MetaCyc, so a group may be only a fragment of its pathway.

1. Dihydropyrimidinase (5,6-dihydrouracil), EC 3.5.2.2
   5,6-dihydrouracil + H2O → N-Carbamoyl-beta-alanine + H+  (cytosol)
   Genes: k79_57_45

2. Dihydropyrimidinase (dihydrothymine), EC 3.5.2.2
   5,6-Dihydrothymine + H2O → 3-Ureidoisobutyrate + H+  (cytosol)
   Genes: k79_57_45

3. Beta-ureidopropionase (D-3-amino-isobutanoate forming)
   3-Ureidoisobutyrate + H2O + 2 H+ → D-3-Amino-isobutanoate + CO2 + Ammonium  (cytosol)

4. Dihydrouracil dehydrogenase (NADP), EC 1.3.1.2
   5,6-dihydrouracil + NADP+ ⇌ H+ + NADPH + Uracil  (cytosol)
   Genes: k79_57_41

5. Dihydrothymin dehydrogenase (NADP), EC 1.3.1.2
   5,6-Dihydrothymine + NADP+ ⇌ H+ + NADPH + Thymine  (cytosol)
   Genes: k79_57_41

Genes: k79_57_45, k79_57_41